De Novo Triacylglycerol Biosynthesis TG(i-20:0/a-17:0/i-14:0) (SMP0103872, PW104912)

Organism: Mus musculus
Category: Metabolic
Propagated by homology from PW041196

Reactions
1. NADH + Dihydroxyacetone phosphate + Hydrogen Ion => NAD + Glycerol 3-phosphate; catalysed by Glycerol-3-phosphate dehydrogenase [NAD(+)], cytoplasmic (Gpd1)
2. Isoeicosanoyl-CoA + Glycerol 3-phosphate => Coenzyme A + LPA(i-20:0/0:0); catalysed by Glycerol-3-phosphate acyltransferase 1, mitochondrial (Gpam)
3. Transport: LPA(i-20:0/0:0) [Mitochondrial Outer Membrane] => LPA(i-20:0/0:0) [Endoplasmic Reticulum Membrane]
4. Anteisoheptadecanoyl-CoA + LPA(i-20:0/0:0) => Coenzyme A + PA(i-20:0/a-17:0); catalysed by 1-acyl-sn-glycerol-3-phosphate acyltransferase beta (Agpat2)
5. Water + PA(i-20:0/a-17:0) => DG(i-20:0/a-17:0/0:0) + Phosphate; catalysed by Phosphatidate phosphatase LPIN1 (Lpin1)
6. DG(i-20:0/a-17:0/0:0) + Isotetradecanoyl-CoA => Coenzyme A + TG(i-20:0/a-17:0/i-14:0); catalysed by Diacylglycerol O-acyltransferase 1 (Dgat1)

Linked pathways
Glycolysis via Dihydroxyacetone phosphate

Proteins
Diacylglycerol O-acyltransferase 1 (Dgat1, Q9Z2A7); Glycerol-3-phosphate acyltransferase 1, mitochondrial (Gpam, Q61586); Phosphatidate phosphatase LPIN1 (Lpin1, Q91ZP3); 1-acyl-sn-glycerol-3-phosphate acyltransferase beta (Agpat2, Q8K3K7); Glycerol-3-phosphate dehydrogenase [NAD(+)], cytoplasmic (Gpd1, P13707)

Metabolites
Anteisoheptadecanoyl-CoA; Coenzyme A; DG(i-20:0/a-17:0/0:0); Dihydroxyacetone phosphate; Glycerol 3-phosphate; Hydrogen Ion; Isoeicosanoyl-CoA; Isotetradecanoyl-CoA; LPA(i-20:0/0:0); NAD; NADH; PA(i-20:0/a-17:0); Phosphate; TG(i-20:0/a-17:0/i-14:0); Water

Description
A triglyceride (TG, triacylglycerol, TAG, or triacylglyceride) is an ester derived from glycerol and three fatty acids. Triglycerides are the main constituents of body fat in humans and other animals, as well as vegetable fat. They are also present in the blood to enable the bidirectional transference of adipose fat and blood glucose from the liver, and are a major component of human skin oils (Wikipedia). De novo biosynthesis of triglycerides is also known as the phosphatidic acid pathway, and it is mainly associated with the liver and adipose tissue. All membrane-localized enzymes are coloured dark green in the image. First, dihydroxyacetone phosphate (or glycerone phosphate) from glycolysis is used by the cytosolic enzyme glycerol-3-phosphate dehydrogenase [NAD(+)] to synthesize sn-glycerol 3-phosphate. Second, the mitochondrial outer membrane enzyme glycerol-3-phosphate acyltransferase esterifies an acyl-group to the sn-1 position of sn-glycerol 3-phosphate to form 1-acyl-sn-glycerol 3-phosphate (lysophosphatidic acid or LPA). The next three steps are localized to the endoplasmic reticulum membrane. The enzyme 1-acyl-sn-glycerol-3-phosphate acyltransferase converts LPA into phosphatidic acid (1,2-diacyl-sn-glycerol 3-phosphate) by esterifying an acyl-group to the sn-2 position of the glycerol backbone. Next, magnesium-dependent phosphatidate phosphatase catalyzes the conversion of phosphatidic acid into diacylglycerol. Last, the enzyme diacylglycerol O-acyltransferase synthesizes triacylglycerol from diacylglycerol and a fatty acyl-CoA.

References
PMID 8944226